Fatty Acid Metabolism in an organism or community that the file does not name
Subsystem of SRR9274595.asm1 (Gibbons-Lab/2021_microbiome_course_data), a genome-scale metabolic model of an organism or community that the file does not name. It holds 66 reactions and 12 genes.
The model file names no subsystems; reactions are grouped by the subsystem or pathway that their identifiers have in BiGG, VMH, KEGG or MetaCyc, so a group may be only a fragment of its pathway.

- H2O + Hep 2 enoyl CoA <=> 3 Hydroxyheptanoyl CoA in the cytosol. 3 hydroxyacyl CoA dehydratase  3 hydroxyheptanoyl CoA, encoded by k141_26_91.
- 3 Hydroxyheptanoyl CoA + NAD+ => 3 oxoheptanoyl CoA + H+ + NADH in the cytosol. 3 hydroxyacyl CoA dehydrogenase   3 oxoheptaryl CoA, encoded by k141_26_91.
- H2O + Nona 2 enoyl CoA <=> 3 Hydroxynonanoyl CoA in the cytosol. 3 hydroxyacyl CoA dehydratase  3 hydroxynonanoyl CoA, encoded by k141_26_91.
- 3 Hydroxynonanoyl CoA + NAD+ => 3 Oxononanoyl CoA + H+ + NADH in the cytosol. 3 hydroxyacyl CoA dehydrogenase  3 oxononaryl CoA, encoded by k141_26_91.
- H2O + Phenyl deca 2 enoyl CoA <=> 3 Hydroxyphenyldecanoyl CoA in the cytosol. 3 hydroxyacyl CoA dehydratase  3 hydroxyphenyldecanoyl CoA, encoded by k141_26_91.
- 3 Hydroxyphenyldecanoyl CoA + NAD+ => 3 Oxophenyldecanoyl CoA + H+ + NADH in the cytosol. 3 hydroxyacyl CoA dehydrogenase  3 oxophenydecanoyl CoA, encoded by k141_26_91.
- H2O + Phenyl nona 2 enoyl CoA <=> 3 Hydroxyphenylnonanoyl CoA in the cytosol. 3 hydroxyacyl CoA dehydratase  3 hydroxyphenylnonanoyl CoA, encoded by k141_26_91.
- 3 Hydroxyphenylnonanoyl CoA + NAD+ => 3 Oxophenylnonanoyl CoA + H+ + NADH in the cytosol. 3 hydroxyacyl CoA dehydrogenase  3 oxophenynonanoyl CoA, encoded by k141_26_91.
- H2O + Phenyl octa 2 enoyl CoA <=> 3 Hydroxyphenyloctanoyl CoA in the cytosol. 3 hydroxyacyl CoA dehydratase  3 hydroxyphenyloctanoyl CoA, encoded by k141_26_91.
- 3 Hydroxyphenyloctanoyl CoA + NAD+ => 3 Oxophenyloctanoyl CoA + H+ + NADH in the cytosol. 3 hydroxyacyl CoA dehydrogenase  3 oxophenyoctanoyl CoA, encoded by k141_26_91.
- H2O + Phenyl hepta 2 enoyl CoA <=> 3 Hydroxyphenylheptanoyl CoA in the cytosol. 3 hydroxyacyl CoA dehydratase  3 hydroxyphenylheptanoyl CoA, encoded by k141_26_91.
- 3 Hydroxyphenylheptanoyl CoA + NAD+ => 3 Oxophenylheptanoyl CoA + H+ + NADH in the cytosol. 3 hydroxyacyl CoA dehydrogenase  3 oxophenyheptanoyl CoA, encoded by k141_26_91.
- H2O + Phenyl hexa 2 enoyl CoA <=> 3 Hydroxyphenylhexanoyl CoA in the cytosol. 3 hydroxyacyl CoA dehydratase  3 hydroxyphenylhexanoyl CoA, encoded by k141_26_91.
- 3 Hydroxyphenylhexanoyl CoA + NAD+ => 3 Oxophenylhexanoyl CoA + H+ + NADH in the cytosol. 3 hydroxyacyl CoA dehydrogenase  3 oxophenyhexanoyl CoA, encoded by k141_26_91.
- H2O + Phenyl pent 2 enoyl CoA <=> 3 Hydroxyphenylpentanoyl CoA in the cytosol. 3 hydroxyacyl CoA dehydratase  3 hydroxyphenylpentanoyl CoA, encoded by k141_26_91.
- 3 Hydroxyphenylpentanoyl CoA + NAD+ => 3 Oxophenylpentanoyl CoA + H+ + NADH in the cytosol. 3 hydroxyacyl CoA dehydrogenase  3 oxophenypentanoyl CoA, encoded by k141_26_91.
- H2O + 4 Phenyl but 2 enoyl CoA <=> 3 Hydroxyphenylbutanoyl CoA in the cytosol. 3 hydroxyacyl CoA dehydratase  3 hydroxyphenylbutyryl CoA, encoded by k141_26_91.
- 3 Hydroxyphenylbutanoyl CoA + NAD+ => 3 Oxophenylbutanoyl CoA + H+ + NADH in the cytosol. 3 hydroxyacyl CoA dehydrogenase  3 oxophenybutyryl CoA, encoded by k141_26_91.
- 6 acetylthiohex 2 enoyl CoA + H2O <=> 3 Hydroxy 6 acetylthiohexanoyl CoA in the cytosol. 3 hydroxyacyl CoA dehydratase  3 hydroxy 6 acetylthiohexanoyl CoA, encoded by k141_26_91.
- 3 Hydroxy 6 acetylthiohexanoyl CoA + NAD+ => 3 Oxo 6 acetylthiohexanoyl CoA + H+ + NADH in the cytosol. 3 hydroxyacyl CoA dehydrogenase  3 oxo 6acetylthiohexanoyl CoA, encoded by k141_26_91.
- S 3 hydroxy 7Z tetradecenyl CoA <=> H2O + Trans cis tetradeca 2 7 dienoyl CoA in the cytosol. 3 hydroxyacyl CoA dehydratase  3 hydroxy  7Z  tetradecenyl CoA, encoded by k141_26_91.
- FAD + Tetradecenoyl-CoA (n-C14:1CoA) <=> FADH2 + Trans cis tetradeca 2 7 dienoyl CoA in the cytosol. Acyl CoA dehydrogenase  cis tetradec 7 enoyl CoA, no gene assigned.
- S 3 hydroxy 5Z dodedecenyl CoA <=> Trans cis dodedeca 2 5 dienoyl CoA + H2O in the cytosol. 3 hydroxyacyl CoA dehydratase  3 hydroxy  5Z  dodedecenyl CoA, encoded by k141_26_91.
- Cis dodedec 5 enoyl CoA + FAD + H+ <=> Trans cis dodedeca 2 5 dienoyl CoA + FADH2 in the cytosol. Acyl CoA dehydrogenase  cis dodedec 5 enoyl CoA  C121d5, no gene assigned.
- 3-hydroxy-(5Z)-dodecenoyl-CoA <=> H2O + Trans cis tetradeca 2 5 dienoyl CoA in the cytosol. 3 hydroxyacyl CoA dehydratase  3 hydroxy  5Z  tetradecenyl CoA, encoded by k141_26_91.
- S 3 hydroxy 5Z 8Z tetradecedienyl CoA <=> H2O + Trans cis cis tetradec 2 5 8 trienoyl CoA in the cytosol. 3 hydroxyacyl CoA dehydratase  3 hydroxy  5Z 8Z  tetradec dienyl CoA, encoded by k141_26_91.
- S 3 hydroxy 6Z dodedecenyl CoA <=> Trans cis dodedec 2 6 dienoyl CoA + H2O in the cytosol. 3 hydroxyacyl CoA dehydratase  3 hydroxy  6Z  dodedecenyl CoA, encoded by k141_26_91.
- 3 Hydroxy 4Z decenoyl CoA <=> 2 trans 4 cis decadienoyl CoA + H2O in the cytosol. 3 hydroxyacyl CoA dehydratase  3 hydroxy  4Z  decenyl CoA, encoded by k141_26_91.
- 2 trans 4 cis decadienoyl CoA + H+ + NADPH => Trans-Dec-2-enoyl-CoA + NADP+ in the cytosol. 2 4 dienoyl CoA reductase, encoded by k141_56_40.
- 4 cis decenoyl CoA + FAD + 2 H+ <=> 2 trans 4 cis decadienoyl CoA + FADH2 in the cytosol. Acyl CoA dehydrogenase  4 cis decenoyl CoA, no gene assigned.
- H2O + Linoleic coenzyme A => CoA + H+ + Linoleic acid (all cis C18:2) n-6 in the cytosol. Linoleoyl-CoA hydrolase (18:2(9Z,12Z)) (EC 3.1.2.2), encoded by k141_60_48.
- ATP + CoA + Tetradecenoate (n-C14:1) => AMP + Diphosphate + Tetradecenoyl-CoA (n-C14:1CoA) in the cytosol. Fatty acid  CoA ligase  tetradecenoate (EC 6.2.1.3), encoded by k141_10_7 or k141_11_19 or k141_25_15 or k141_49_48 or k141_56_16.
- ATP + CoA + Hexanoate (n-C6:0) => AMP + Hexanoyl-CoA (n-C6:0CoA) + Diphosphate in the cytosol. Fatty acid  CoA ligase  hexanoate, no gene assigned.
- S 3 hydroxy 7Z tetradecenyl CoA + NAD+ => 3 oxo 7Z tetradecenyl CoA + H+ + NADH in the cytosol. 3 hydroxyacyl CoA dehydrogenase  3 oxo  7Z  tetradecenyl CoA, encoded by k141_26_91.
- 3 oxo 7Z tetradecenyl CoA + CoA => Acetyl-CoA + Cis dodedec 5 enoyl CoA in the cytosol. Acetyl CoA C acyltransferase  cis dodedec 5 enoyl CoA  C121d5, no gene assigned.
- Acetyl-CoA + 8 H+ + 3 Malonyl CoA + 6 NADPH => 3 CO2 + 4 CoA + 2 H2O + 6 NADP+ + Octanoate (n-C8:0) in the cytosol. Fatty acid synthase  n C80   lumped reaction (EC 2.3.1.85), encoded by k141_60_204 or (k141_41_41 and k141_60_204).
- 3 H+ + Malonyl CoA + 2 NADPH + Octanoate (n-C8:0) => CO2 + CoA + Decanoate (n-C10:0) + H2O + 2 NADP+ in the cytosol. Fatty acid synthase  n C100 (EC 2.3.1.85), encoded by k141_60_204 or (k141_41_41 and k141_60_204).
- Decanoate (n-C10:0) + 3 H+ + Malonyl CoA + 2 NADPH => CO2 + CoA + Dodecanoate (n-C12:0) + H2O + 2 NADP+ in the cytosol. Fatty acid synthase  n C120 (EC 2.3.1.85), encoded by k141_60_204 or (k141_41_41 and k141_60_204).
- Dodecanoate (n-C12:0) + 3 H+ + Malonyl CoA + 2 NADPH => CO2 + CoA + H2O + 2 NADP+ + Tetradecanoate (n-C14:0) in the cytosol. Fatty acid synthase  n C140 (EC 2.3.1.85), encoded by k141_60_204 or (k141_41_41 and k141_60_204).
- ATP + 7 CoA + 6 FAD + 6 H2O + 6 NAD+ + Tetradecanoate (n-C14:0) => 7 Acetyl-CoA + AMP + 6 FADH2 + 6 H+ + 6 NADH + Diphosphate in the cytosol. Fatty acid oxidation (tetradecanoate), encoded by k141_26_91.
- 3 H+ + Malonyl CoA + 2 NADPH + Tetradecanoate (n-C14:0) => CO2 + CoA + H2O + Hexadecanoate (n-C16:0) + 2 NADP+ in the cytosol. Fatty acid synthase  n C160 (EC 2.3.1.85), encoded by k141_60_204 or (k141_41_41 and k141_60_204).
- ATP + 8 CoA + 7 FAD + 7 H2O + Hexadecanoate (n-C16:0) + 7 NAD+ => 8 Acetyl-CoA + AMP + 7 FADH2 + 7 H+ + 7 NADH + Diphosphate in the cytosol. Fatty acid oxidation (n-C16:0), encoded by k141_26_91.
- 3 H+ + Hexadecanoate (n-C16:0) + Malonyl CoA + 2 NADPH => CO2 + CoA + H2O + 2 NADP+ + Octadecanoate (n-C18:0) in the cytosol. Fatty acid synthase  n C180 (EC 2.3.1.85), encoded by k141_60_204 or (k141_41_41 and k141_60_204).
- ATP + 9 CoA + 8 FAD + 8 H2O + 8 NAD+ + Octadecanoate (n-C18:0) => 9 Acetyl-CoA + AMP + 8 FADH2 + 8 H+ + 8 NADH + Diphosphate in the cytosol. Fatty acid oxidation (octadecanoate), encoded by k141_26_91.
- 4 H+ + Hexadecanoate (n-C16:0) + Malonyl CoA + 3 NADPH + O2 => CO2 + CoA + 3 H2O + 3 NADP+ + Octadecenoate (n-C18:1) in the cytosol. Fatty acid synthase  n C181, encoded by k141_41_41 and k141_60_204.
- ATP + 9 CoA + 7 FAD + 8 H2O + 8 NAD+ + Octadecenoate (n-C18:1) => 9 Acetyl-CoA + AMP + 7 FADH2 + 8 H+ + 8 NADH + Diphosphate in the cytosol. FAO10, encoded by k141_26_91.
- 4 H+ + Malonyl CoA + 3 NADPH + O2 + Tetradecanoate (n-C14:0) => CO2 + CoA + 3 H2O + Hexadecenoate (n-C16:1) + 3 NADP+ in the cytosol. Fatty acid synthase  n C161, encoded by k141_41_41 and k141_60_204.
- ATP + 8 CoA + 6 FAD + 7 H2O + Hexadecenoate (n-C16:1) + 7 NAD+ => 8 Acetyl-CoA + AMP + 6 FADH2 + 7 H+ + 7 NADH + Diphosphate in the cytosol. FAO11, encoded by k141_26_91.
- ATP + CoA + Dodecanoate (n-C12:0) => AMP + Dodecanoyl-CoA (n-C12:0CoA) + Diphosphate in the cytosol. Long-Chain-Fatty-Acid Coenzyme A Ligase, encoded by k141_10_7 or k141_11_19 or k141_25_15 or k141_49_48 or k141_56_16.
- S 3 hydroxy 5Z dodedecenyl CoA + NAD+ => 3 oxo 5Z dodedecenyl CoA + H+ + NADH in the cytosol. 3 hydroxyacyl CoA dehydrogenase  3 oxo  5Z  dodedecenyl CoA, encoded by k141_26_91.
- 3 oxo 5Z dodedecenyl CoA + CoA => Acetyl-CoA + 1-decanoyl-CoA in the cytosol. Acetyl CoA C acyltransferase  cis dec 3 enoyl CoA  C101d3, no gene assigned.
- 1-decanoyl-CoA => Trans-Dec-2-enoyl-CoA + H+ in the cytosol. Decenyl coa cis trans isomerization  cis dec 3 enoyl CoA, encoded by k141_26_91.
- 3-hydroxy-(5Z)-dodecenoyl-CoA + NAD+ => 3 oxo 5Z tetradecenyl CoA + H+ + NADH in the cytosol. 3 hydroxyacyl CoA dehydrogenase  3 oxo  5Z  tetradecenyl CoA, encoded by k141_26_91.
- S 3 hydroxy 5Z 8Z tetradecedienyl CoA + NAD+ => 3 oxo 5Z 8Z tetradec dienyl CoA + H+ + NADH in the cytosol. 3 hydroxyacyl CoA dehydrogenase  3 oxo  5Z 8Z  tetradec dienyl CoA, encoded by k141_26_91.
- 3 oxo 5Z 8Z tetradec dienyl CoA + CoA => Acetyl-CoA + Cis cis dodedec 3 6 dienoyl CoA in the cytosol. Acetyl CoA C acyltransferase  cis cis dodedec 3 6 dienoyl CoA, no gene assigned.
- Cis cis dodedec 3 6 dienoyl CoA => Trans cis dodedec 2 6 dienoyl CoA in the cytosol. Cis trans isomerization  cis trans isomerization  3Z 6Z dodec dienoyl CoA, encoded by k141_26_91.
- S 3 hydroxy 6Z dodedecenyl CoA + NAD+ => 3 oxo 6Z dodedecenyl CoA + H+ + NADH in the cytosol. 3 hydroxyacyl CoA dehydrogenase  3 oxo  6Z  dodedecenyl CoA, encoded by k141_26_91.
- 3 oxo 6Z dodedecenyl CoA + CoA => Acetyl-CoA + 4 cis decenoyl CoA in the cytosol. Acetyl CoA C acyltransferase  4 cis decenoyl CoA, no gene assigned.
- 3 Hydroxy 4Z decenoyl CoA + NAD+ => 3 oxo 4Z decenoyl CoA + H+ + NADH in the cytosol. 3 hydroxyacyl CoA dehydrogenase  3 oxo  4Z  decenyl CoA, encoded by k141_26_91.
- H2O + Vaccenyl coenzyme A => CoA + H+ + Vaccenic acid in the cytosol. Palmitoyl Coenzyme A Hydrolase, encoded by k141_60_48.
- H+ + Malonyl CoA => Acetyl-CoA + CO2 in the cytosol. Malonyl-CoA Decarboxylase cytoplasmic (EC 4.1.1.9), encoded by k141_60_205 and k141_60_206.
- H2O + Phosphatidyl 1D myo inositol => 1,2-Diacyl-sn-glycerol (dihexadecanoyl, n-C16:0) + H+ + 1D-myo-Inositol 1-phosphate in the cytosol. PLCD, no gene assigned.
- H2O + Pentanoyl-CoA => CoA + H+ + Pentanoate in the cytosol. Fatty acid CoA thioesterase  pentanoate, encoded by k141_60_48.
- ATP + CoA + Pentanoate => AMP + Diphosphate + Pentanoyl-CoA in the cytosol. Fatty acid  CoA ligase  pentanoate, no gene assigned.
- H2O + Heptanoyl-COA => CoA + H+ + Heptanoate in the cytosol. Fatty acid CoA thioesterase  heptanoate, encoded by k141_60_48.
- ATP + CoA + Heptanoate => AMP + Heptanoyl-COA + Diphosphate in the cytosol. Acyl-CoA synthetase (7:0), encoded by k141_11_19 or k141_25_15.